One subsystem of GCA_001314995.1 (dienerlab/2026_strain_course), a genome-scale metabolic model of an organism or community that the file does not name: 80 reactions and 11 genes.

1. Dodecanoyl-[acyl-carrier protein]:malonyl-CoA C-acyltransferase(decarboxylating, oxoacyl- and enoyl-reducing), EC 2.3.1.85, 2.3.1.86
   H+ + NADH + (2E)-Dodecenoyl-[acp] => NAD + Dodecanoyl-ACP  (cytosol)
   Genes: CP012938_1_1616 or CP012938_1_2779 or CP012938_1_3602 or CP012938_1_3805

2. dodecanoyl-[acyl-carrier-protein]:malonyl-[acyl-carrier-protein] C-acyltransferase (decarboxylating), EC 2.3.1.85, 2.3.1.86
   H+ + Dodecanoyl-ACP + Malonyl-acyl-carrierprotein- => CO2 + 3-oxotetradecanoyl-acp + ACP  (cytosol)
   Genes: CP012938_1_2779 or CP012938_1_3429 or CP012938_1_3602 or CP012938_1_3805 or CP012938_1_3885 or CP012938_1_4008 or CP012938_1_536

3. (3R)-3-Hydroxytetradecanoyl-[acyl-carrier-protein]:NADP+ oxidoreductase, EC 2.3.1.85, 2.3.1.86
   NADP + HMA <=> H+ + NADPH + 3-oxotetradecanoyl-acp  (cytosol)
   Genes: CP012938_1_2779 or CP012938_1_3602 or CP012938_1_3805 or CP012938_1_4009

4. (3R)-3-Hydroxybutanoyl-[acyl-carrier-protein] hydro-lyase, EC 4.2.1.59
   (R)-3-Hydroxybutanoyl-[acyl-carrier protein] => H2O + But-2-enoyl-[acyl-carrier protein]  (cytosol)
   Genes: CP012938_1_4413

5. Butyryl-[acyl-carrier protein]:malonyl-CoA C-acyltransferase(decarboxylating, oxoacyl- and enoyl-reducing), EC 2.3.1.85, 2.3.1.86
   H+ + NADH + But-2-enoyl-[acyl-carrier protein] => NAD + Butyryl-ACP  (cytosol)
   Genes: CP012938_1_1616 or CP012938_1_2779 or CP012938_1_3602 or CP012938_1_3805

6. butyryl-[acyl-carrier protein]:malonyl-[acyl-carrier-protein] C-acyltransferase (decarboxylating), EC 2.3.1.85, 2.3.1.86
   H+ + Butyryl-ACP + Malonyl-acyl-carrierprotein- => CO2 + 3-Oxohexanoyl-[acp] + ACP  (cytosol)
   Genes: CP012938_1_2779 or CP012938_1_3429 or CP012938_1_3602 or CP012938_1_3805 or CP012938_1_3885 or CP012938_1_4008 or CP012938_1_536

7. (3R)-3-Hydroxyhexanoyl-[acyl-carrier-protein]:NADP+ oxidoreductase, EC 2.3.1.85, 2.3.1.86
   NADP + D-3-Hydroxyhexanoyl-[acp] <=> H+ + NADPH + 3-Oxohexanoyl-[acp]  (cytosol)
   Genes: CP012938_1_2779 or CP012938_1_3602 or CP012938_1_3805 or CP012938_1_4009

8. 3-hydroxyacyl-[acyl-carrier-protein] dehydratase (n-C4:0), EC 4.2.1.59
   (R)-3-Hydroxyacyl-[acyl-carrier protein] <=> H2O + But-2-enoyl-[acyl-carrier protein]  (cytosol)
   Genes: CP012938_1_4413

9. (3R)-3-Hydroxybutanoyl-[acyl-carrier-protein] hydro-lyase, EC 2.3.1.85, 2.3.1.86
   D-3-Hydroxyhexanoyl-[acp] <=> H2O + (2E)-Hexenoyl-[acp]  (cytosol)
   Genes: CP012938_1_2779 or CP012938_1_3602 or CP012938_1_3805 or CP012938_1_4413

10. Hexanoyl-[acyl-carrier protein]:malonyl-CoA C-acyltransferase(decarboxylating, oxoacyl- and enoyl-reducing), EC 2.3.1.85, 2.3.1.86
   H+ + NADH + (2E)-Hexenoyl-[acp] => NAD + Hexanoyl-ACP  (cytosol)
   Genes: CP012938_1_1616 or CP012938_1_2779 or CP012938_1_3602 or CP012938_1_3805

11. hexanoyl-[acyl-carrier protein]:malonyl-[acyl-carrier-protein] C-acyltransferase (decarboxylating), EC 2.3.1.85, 2.3.1.86
   H+ + Hexanoyl-ACP + Malonyl-acyl-carrierprotein- => CO2 + 3-oxooctanoyl-acp + ACP  (cytosol)
   Genes: CP012938_1_2779 or CP012938_1_3429 or CP012938_1_3602 or CP012938_1_3805 or CP012938_1_3885 or CP012938_1_4008 or CP012938_1_536

12. (3R)-3-Hydroxyoctanoyl-[acyl-carrier-protein]:NADP+ oxidoreductase, EC 2.3.1.85, 2.3.1.86
   NADP + (R)-3-Hydroxyoctanoyl-[acyl-carrier protein] <=> H+ + NADPH + 3-oxooctanoyl-acp  (cytosol)
   Genes: CP012938_1_2779 or CP012938_1_3602 or CP012938_1_3805 or CP012938_1_4009

13. (3R)-3-Hydroxypalmitoyl-[acyl-carrier-protein] hydro-lyase, EC 2.3.1.85, 2.3.1.86
   R-3-hydroxypalmitoyl-acyl-carrierprotein- <=> H2O + (2E)-Hexadecenoyl-[acp]  (cytosol)
   Genes: CP012938_1_2779 or CP012938_1_3602 or CP012938_1_3805 or CP012938_1_4413

14. Hexadecanoyl-[acyl-carrier protein]:malonyl-CoA C-acyltransferase(decarboxylating, oxoacyl- and enoyl-reducing), EC 2.3.1.85, 2.3.1.86
   H+ + NADH + (2E)-Hexadecenoyl-[acp] => NAD + hexadecanoyl-acp  (cytosol)
   Genes: CP012938_1_1616 or CP012938_1_2779 or CP012938_1_3602 or CP012938_1_3805

15. trans hexadecenoyl-[acp] reductase, EC 1.3.1.9
   H+ + NADH + (2E)-Hexadecenoyl-[acp] => NAD + Palmitoyl-ACP  (cytosol)
   Genes: CP012938_1_1616

16. 3-oxoacyl-[acyl-carrier-protein] synthase (n-C18:0), EC 2.3.1.179, 2.3.1.41
   H+ + Malonyl-acyl-carrierprotein- + Palmitoyl-ACP => CO2 + ACP + 3-Oxooctadecanoyl-[acyl-carrier protein]  (cytosol)
   Genes: CP012938_1_3429 or CP012938_1_4008

17. 3-oxoacyl-[acyl-carrier-protein] reductase (n-C18:0), EC 1.1.1.100
   H+ + NADPH + 3-Oxooctadecanoyl-[acyl-carrier protein] <=> NADP + R-3-Hydroxyoctadecanoyl-acyl-carrierprotein-  (cytosol)
   Genes: CP012938_1_4009

18. 3-hydroxyacyl-[acyl-carrier-protein] dehydratase (n-C18:0), EC 4.2.1.59
   R-3-Hydroxyoctadecanoyl-acyl-carrierprotein- => H2O + trans-octadec-2-enoyl-[acyl-carrier protein]  (cytosol)
   Genes: CP012938_1_4413

19. (3R)-3-Hydroxybutanoyl-[acyl-carrier-protein] hydro-lyase, EC 2.3.1.85, 2.3.1.86
   (R)-3-Hydroxyoctanoyl-[acyl-carrier protein] => H2O + (2E)-Octenoyl-[acp]  (cytosol)
   Genes: CP012938_1_2779 or CP012938_1_3602 or CP012938_1_3805 or CP012938_1_4413

20. Octanoyl-[acyl-carrier protein]:malonyl-CoA C-acyltransferase(decarboxylating, oxoacyl- and enoyl-reducing), EC 2.3.1.85, 2.3.1.86
   H+ + NADH + (2E)-Octenoyl-[acp] => NAD + Octanoyl-ACP  (cytosol)
   Genes: CP012938_1_1616 or CP012938_1_2779 or CP012938_1_3602 or CP012938_1_3805

21. Octanoyl-[acyl-carrier protein]:malonyl-[acyl-carrier-protein] C-acyltransferase (decarboxylating), EC 2.3.1.85, 2.3.1.86
   H+ + Octanoyl-ACP + Malonyl-acyl-carrierprotein- => CO2 + 3-oxodecanoyl-acp + ACP  (cytosol)
   Genes: CP012938_1_2779 or CP012938_1_3429 or CP012938_1_3602 or CP012938_1_3805 or CP012938_1_3885 or CP012938_1_4008 or CP012938_1_536

22. (3R)-3-Hydroxydecanoyl-[acyl-carrier-protein]:NADP+ oxidoreductase, EC 2.3.1.85, 2.3.1.86
   H+ + NADPH + 3-oxodecanoyl-acp => NADP + (R)-3-Hydroxydecanoyl-[acyl-carrier protein]  (cytosol)
   Genes: CP012938_1_2779 or CP012938_1_3602 or CP012938_1_3805 or CP012938_1_4009

23. (3R)-3-Hydroxybutanoyl-[acyl-carrier-protein] hydro-lyase, EC 2.3.1.85, 2.3.1.86
   (R)-3-Hydroxydecanoyl-[acyl-carrier protein] <=> H2O + (2E)-Decenoyl-[acp]  (cytosol)
   Genes: CP012938_1_2779 or CP012938_1_3602 or CP012938_1_3805 or CP012938_1_4413

24. Decanoyl-[acyl-carrier protein]:malonyl-CoA C-acyltransferase(decarboxylating, oxoacyl- and enoyl-reducing), EC 2.3.1.85, 2.3.1.86
   H+ + NADH + (2E)-Decenoyl-[acp] => NAD + Decanoyl-ACP  (cytosol)
   Genes: CP012938_1_1616 or CP012938_1_2779 or CP012938_1_3602 or CP012938_1_3805

25. Decanoyl-[acyl-carrier protein]:malonyl-[acyl-carrier-protein] C-acyltransferase (decarboxylating), EC 2.3.1.85, 2.3.1.86
   H+ + Decanoyl-ACP + Malonyl-acyl-carrierprotein- => CO2 + 3-oxododecanoyl-acp + ACP  (cytosol)
   Genes: CP012938_1_2779 or CP012938_1_3429 or CP012938_1_3602 or CP012938_1_3805 or CP012938_1_3885 or CP012938_1_4008 or CP012938_1_536

26. (3R)-3-Hydroxydodecanoyl-[acyl-carrier-protein]:NADP+ oxidoreductase, EC 2.3.1.85, 2.3.1.86
   NADP + D-3-Hydroxydodecanoyl-[acp] <=> H+ + NADPH + 3-oxododecanoyl-acp  (cytosol)
   Genes: CP012938_1_2779 or CP012938_1_3602 or CP012938_1_3805 or CP012938_1_4009

27. (3R)-3-Hydroxypalmitoyl-[acyl-carrier-protein] hydro-lyase, EC 2.3.1.85, 2.3.1.86
   HMA <=> H2O + (2E)-Tetradecenoyl-[acp]  (cytosol)
   Genes: CP012938_1_2779 or CP012938_1_3602 or CP012938_1_3805 or CP012938_1_4413

28. Tetradecanoyl-[acyl-carrier protein]:malonyl-CoA C-acyltransferase(decarboxylating, oxoacyl- and enoyl-reducing), EC 2.3.1.85, 2.3.1.86
   H+ + NADH + (2E)-Tetradecenoyl-[acp] => NAD + Myristoyl-ACP  (cytosol)
   Genes: CP012938_1_1616 or CP012938_1_2779 or CP012938_1_3602 or CP012938_1_3805

29. Tetradecanoyl-[acyl-carrier protein]:malonyl-[acyl-carrier-protein] C-acyltransferase (decarboxylating), EC 2.3.1.85, 2.3.1.86
   H+ + Myristoyl-ACP + Malonyl-acyl-carrierprotein- => CO2 + 3-oxohexadecanoyl-acp + ACP  (cytosol)
   Genes: CP012938_1_2779 or CP012938_1_3429 or CP012938_1_3602 or CP012938_1_3805 or CP012938_1_3885 or CP012938_1_4008 or CP012938_1_536

30. (3R)-3-Hydroxypalmitoyl-[acyl-carrier-protein]:NADP+ oxidoreductase, EC 2.3.1.85, 2.3.1.86
   NADP + R-3-hydroxypalmitoyl-acyl-carrierprotein- <=> H+ + NADPH + 3-oxohexadecanoyl-acp  (cytosol)
   Genes: CP012938_1_2779 or CP012938_1_3602 or CP012938_1_3805 or CP012938_1_4009

31. (3R)-3-Hydroxybutanoyl-[acyl-carrier protein]:NADP+ oxidoreductase, EC 2.3.1.85, 2.3.1.86
   NADP + (R)-3-Hydroxybutanoyl-[acyl-carrier protein] <=> H+ + NADPH + Acetoacetyl-ACP  (cytosol)
   Genes: CP012938_1_2779 or CP012938_1_3602 or CP012938_1_3805 or CP012938_1_4009

32. Acyl-[acyl-carrier-protein]:malonyl-[acyl-carrier-protein] C-acyltransferase (decarboxylating), EC 2.3.1.85, 2.3.1.86
   H+ + Malonyl-acyl-carrierprotein- + Acetyl-ACP => CO2 + Acetoacetyl-ACP + ACP  (cytosol)
   Genes: CP012938_1_2779 or CP012938_1_3429 or CP012938_1_3602 or CP012938_1_3805 or CP012938_1_3885 or CP012938_1_4008 or CP012938_1_536

33. 4-methyl-3-oxo-hexanoyl-ACP:NADP+ oxidoreductase, EC 1.1.1.100
   H+ + NADPH + 4-methyl-3-oxo-hexanoyl-ACP <=> NADP + 4-methyl-3-hydroxy-hexanoyl-ACP  (cytosol)
   Genes: CP012938_1_4009

34. 6-methyl-3-oxo-octanoyl-ACP:NADP+ oxidoreductase, EC 1.1.1.100
   H+ + NADPH + 6-methyl-3-oxo-octanoyl-ACP <=> NADP + 6-methyl-3-hydroxy-octanoyl-ACP  (cytosol)
   Genes: CP012938_1_4009

35. 8-methyl-3-oxo-decanoyl-ACP:NADP+ oxidoreductase, EC 1.1.1.100
   H+ + NADPH + 8-methyl-3-oxo-decanoyl-ACP <=> NADP + 8-methyl-3-hydroxy-decanoyl-ACP  (cytosol)
   Genes: CP012938_1_4009

36. 10-methyl-3-oxo-dodecanoyl-ACP:NADP+ oxidoreductase, EC 1.1.1.100
   H+ + NADPH + 10-methyl-3-oxo-dodecanoyl-ACP <=> NADP + 10-methyl-3-hydroxy-dodecanoyl-ACP  (cytosol)
   Genes: CP012938_1_4009

37. 12-methyl-3-oxo-tetra-decanoyl-ACP:NADP+ oxidoreductase, EC 1.1.1.100
   H+ + NADPH + 12-methyl-3-oxo-tetra-decanoyl-ACP <=> NADP + 12-methyl-3-hydroxy-tetra-decanoyl-ACP  (cytosol)
   Genes: CP012938_1_4009

38. 14-methyl-3-oxo-hexa-decanoyl-ACP:NADP+ oxidoreductase, EC 1.1.1.100
   H+ + NADPH + 14-methyl-3-oxo-hexa-decanoyl-ACP <=> NADP + 14-methyl-3-hydroxy-hexa-decanoyl-ACP  (cytosol)
   Genes: CP012938_1_4009

39. 5-methyl-3-oxo-hexanoyl-ACP:NADP+ oxidoreductase, EC 1.1.1.100
   H+ + NADPH + 5-methyl-3-oxo-hexanoyl-ACP <=> NADP + 5-methyl-3-hydroxy-hexanoyl-ACP  (cytosol)
   Genes: CP012938_1_4009

40. 7-methyl-3-oxo-octanoyl-ACP:NADP+ oxidoreductase, EC 1.1.1.100
   H+ + NADPH + 7-methyl-3-oxo-octanoyl-ACP <=> NADP + 7-methyl-3-hydroxy-octanoyl-ACP  (cytosol)
   Genes: CP012938_1_4009

41. 9-methyl-3-oxo-decanoyl-ACP:NADP+ oxidoreductase, EC 1.1.1.100
   H+ + NADPH + 9-methyl-3-oxo-decanoyl-ACP <=> NADP + 9-methyl-3-hydroxy-decanoyl-ACP  (cytosol)
   Genes: CP012938_1_4009

42. 11-methyl-3-oxo-dodecanoyl-ACP:NADP+ oxidoreductase, EC 1.1.1.100
   H+ + NADPH + 11-methyl-3-oxo-dodecanoyl-ACP <=> NADP + 11-methyl-3-hydroxy-dodecanoyl-ACP  (cytosol)
   Genes: CP012938_1_4009

43. 13-methyl-3-oxo-tetra-decanoyl-ACP:NADP+ oxidoreductase, EC 1.1.1.100
   H+ + NADPH + 13-methyl-3-oxo-tetra-decanoyl-ACP <=> NADP + 13-methyl-3-hydroxy-tetra-decanoyl-ACP  (cytosol)
   Genes: CP012938_1_4009

44. 15-methyl-3-oxo-hexa-decanoyl-ACP:NADP+ oxidoreductase, EC 1.1.1.100
   H+ + NADPH + 15-methyl-3-oxo-hexa-decanoyl-ACP <=> NADP + 15-methyl-3-hydroxy-hexa-decanoyl-ACP  (cytosol)
   Genes: CP012938_1_4009

45. 4-methyl-3-oxo-pentanoyl-ACP:NADP+ oxidoreductase, EC 1.1.1.100
   H+ + NADPH + 4-methyl-3-oxo-pentanoyl-ACP <=> NADP + 4-methyl-3-hydroxy-pentanoyl-ACP  (cytosol)
   Genes: CP012938_1_4009

46. 6-methyl-3-oxo-heptanoyl-ACP:NADP+ oxidoreductase, EC 1.1.1.100
   H+ + NADPH + 6-methyl-3-oxo-heptanoyl-ACP <=> NADP + 6-methyl-3-hydroxy-heptanoyl-ACP  (cytosol)
   Genes: CP012938_1_4009

47. 8-methyl-3-oxo-nonanoyl-ACP:NADP+ oxidoreductase, EC 1.1.1.100
   H+ + NADPH + 8-methyl-3-oxo-nonanoyl-ACP <=> NADP + 8-methyl-3-hydroxy-nonanoyl-ACP  (cytosol)
   Genes: CP012938_1_4009

48. 10-methyl-3-oxo-undecanoyl-ACP:NADP+ oxidoreductase, EC 1.1.1.100
   H+ + NADPH + 10-methyl-3-oxo-undecanoyl-ACP <=> NADP + 10-methyl-3-hydroxy-undecanoyl-ACP  (cytosol)
   Genes: CP012938_1_4009

49. 12-methyl-3-oxo-tridecanoyl-ACP:NADP+ oxidoreductase, EC 1.1.1.100
   H+ + NADPH + 12-methyl-3-oxo-tridecanoyl-ACP <=> NADP + 12-methyl-3-hydroxy-tridecanoyl-ACP  (cytosol)
   Genes: CP012938_1_4009

50. 14-methyl-3-oxo-pentadecanoyl-ACP:NADP+ oxidoreductase, EC 1.1.1.100
   H+ + NADPH + 14-methyl-3-oxo-pentadecanoyl-ACP <=> NADP + 14-methyl-3-hydroxy-pentadecanoyl-ACP  (cytosol)
   Genes: CP012938_1_4009

51. 3-Hydroxyoctodecanoyl-ACP:NADP+ oxidoreductase, EC 1.1.1.100
   H+ + NADPH + 3-Oxooctodecanoyl-ACP <=> NADP + 3-Hydroxyoctodecanoyl-ACP  (cytosol)
   Genes: CP012938_1_4009

52. acyl-[acyl-carrier-protein]:NAD+ oxidoreductase, EC 1.3.1.9
   H+ + NADH + trans-2,3-Dehydroacyl-[acyl-carrier protein] => NAD + Acyl-[acyl-carrier protein]  (cytosol)
   Genes: CP012938_1_1616

53. (3R)-3-Hydroxypalmitoyl-[acyl-carrier protein] hydro-lyase, EC 4.2.1.59
   R-3-hydroxypalmitoyl-acyl-carrierprotein- <=> H2O + 2-Hexadecenoyl-[acyl-carrier protein]  (cytosol)
   Genes: CP012938_1_4413

54. rxn07579, EC 1.3.1.9
   H+ + NADH + (2E)-Octadecenoyl-[acp] => NAD + Stearoyl-[acyl-carrier protein]  (cytosol)
   Genes: CP012938_1_1616

55. 3-oxoacyl-[acyl-carrier-protein] synthase (n-C12:1), EC 2.3.1.179, 2.3.1.41
   H+ + Malonyl-acyl-carrierprotein- + cis-dec-3-enoyl-[acyl-carrier protein] => CO2 + ACP + 3-oxo-cis-dodec-5-enoyl-[acyl-carrier protein]  (cytosol)
   Genes: CP012938_1_3429 or CP012938_1_4008

56. 3-oxoacyl-[acyl-carrier-protein] reductase (n-C12:1), EC 1.1.1.100
   H+ + NADPH + 3-oxo-cis-dodec-5-enoyl-[acyl-carrier protein] <=> NADP + (R)-3-hydroxy-cis-dodec-5-enoyl-[acyl-carrier protein]  (cytosol)
   Genes: CP012938_1_4009

57. 3-hydroxyacyl-[acyl-carrier-protein] dehydratase (n-C12:1), EC 4.2.1.59
   (R)-3-hydroxy-cis-dodec-5-enoyl-[acyl-carrier protein] => H2O + trans-3-cis-5-dodecenoyl-[acyl-carrier protein]  (cytosol)
   Genes: CP012938_1_4413

58. enoyl-[acyl-carrier-protein] reductase (NADH) (n-C12:1), EC 1.3.1.9
   H+ + NADH + trans-3-cis-5-dodecenoyl-[acyl-carrier protein] <=> NAD + cis-dodec-5-enoyl-[acyl-carrier protein]  (cytosol)
   Genes: CP012938_1_1616

59. 3-oxoacyl-[acyl-carrier-protein] synthase (n-C14:1), EC 2.3.1.179, 2.3.1.41
   H+ + Malonyl-acyl-carrierprotein- + cis-dodec-5-enoyl-[acyl-carrier protein] => CO2 + ACP + 3-oxo-cis-myristol-7-eoyl-[acyl-carrier protein]  (cytosol)
   Genes: CP012938_1_3429 or CP012938_1_4008

60. 3-oxoacyl-[acyl-carrier-protein] reductase (n-C14:1), EC 1.1.1.100
   H+ + NADPH + 3-oxo-cis-myristol-7-eoyl-[acyl-carrier protein] <=> NADP + (R)-3-hydroxy-cis-myristol-7-eoyl-[acyl-carrier protein]  (cytosol)
   Genes: CP012938_1_4009

61. 3-hydroxyacyl-[acyl-carrier-protein] dehydratase (n-C14:1), EC 4.2.1.59
   (R)-3-hydroxy-cis-myristol-7-eoyl-[acyl-carrier protein] => H2O + trans-3-cis-7-myristoleoyl-[acyl-carrier protein]  (cytosol)
   Genes: CP012938_1_4413

62. enoyl-[acyl-carrier-protein] reductase (NADH) (n-C14:1), EC 1.3.1.9
   H+ + NADH + trans-3-cis-7-myristoleoyl-[acyl-carrier protein] <=> NAD + Tetradecenoyl-ACP  (cytosol)
   Genes: CP012938_1_1616

63. 3-oxoacyl-[acyl-carrier-protein] synthase (n-C16:1), EC 2.3.1.179, 2.3.1.41
   H+ + Malonyl-acyl-carrierprotein- + Tetradecenoyl-ACP => CO2 + ACP + 3-oxo-cis-palm-9-eoyl-[acyl-carrier protein]  (cytosol)
   Genes: CP012938_1_3429 or CP012938_1_4008

64. 3-oxoacyl-[acyl-carrier-protein] reductase (n-C16:1), EC 1.1.1.100
   H+ + NADPH + 3-oxo-cis-palm-9-eoyl-[acyl-carrier protein] <=> NADP + (R)-3-hydroxy-cis-palm-9-eoyl-[acyl-carrier protein]  (cytosol)
   Genes: CP012938_1_4009

65. 3-hydroxyacyl-[acyl-carrier-protein] dehydratase (n-C16:1), EC 4.2.1.59
   (R)-3-hydroxy-cis-palm-9-eoyl-[acyl-carrier protein] => H2O + trans-3-cis-9-palmitoleoyl-[acyl-carrier protein]  (cytosol)
   Genes: CP012938_1_4413

66. enoyl-[acyl-carrier-protein] reductase (NADH) (n-C16:1), EC 1.3.1.9
   H+ + NADH + trans-3-cis-9-palmitoleoyl-[acyl-carrier protein] <=> NAD + Hexadecenoyl-ACP  (cytosol)
   Genes: CP012938_1_1616

67. 3-oxoacyl-[acyl-carrier-protein] synthase (n-C18:1), EC 2.3.1.179, 2.3.1.41
   H+ + Malonyl-acyl-carrierprotein- + Hexadecenoyl-ACP => CO2 + ACP + 3-oxo-cis-vacc-11-enoyl-[acyl-carrier protein]  (cytosol)
   Genes: CP012938_1_3429 or CP012938_1_4008

68. 3-oxoacyl-[acyl-carrier-protein] reductase (n-C18:1), EC 1.1.1.100
   H+ + NADPH + 3-oxo-cis-vacc-11-enoyl-[acyl-carrier protein] <=> NADP + (R)-3-hydroxy-cis-vacc-11-enoyl-[acyl-carrier protein]  (cytosol)
   Genes: CP012938_1_4009

69. 3-hydroxyacyl-[acyl-carrier-protein] dehydratase (n-C18:1), EC 4.2.1.59
   (R)-3-hydroxy-cis-vacc-11-enoyl-[acyl-carrier protein] => H2O + trans-3-cis-11-vacceoyl-[acyl-carrier protein]  (cytosol)
   Genes: CP012938_1_4413

70. enoyl-[acyl-carrier-protein] reductase (NADH) (n-C18:1), EC 1.3.1.9
   H+ + NADH + trans-3-cis-11-vacceoyl-[acyl-carrier protein] <=> NAD + Octadecenoyl-ACP  (cytosol)
   Genes: CP012938_1_1616

71. acyl-CoA oxidase (octadecanoyl-CoA), peroxisomal, EC 1.3.3.6
   H+ + O2 + strcoa => H2O2 + (2E)-Octadecenoyl-CoA  (cytosol)
   Genes: CP012938_1_2548

72. acyl-CoA oxidase (hexadecanoyl-CoA), peroxisomal, EC 1.3.3.6
   O2 + Palmitoyl-CoA => H2O2 + (2E)-Hexadecenoyl-CoA  (cytosol)
   Genes: CP012938_1_2548

73. acyl-CoA oxidase, EC 1.3.3.6
   O2 + Myristoyl-CoA => H2O2 + (2E)-Tetradecenoyl-CoA  (cytosol)
   Genes: CP012938_1_2548

74. acyl-CoA oxidase (dodecanoyl-CoA), peroxisomal, EC 1.3.3.6
   O2 + Lauroyl-CoA => H2O2 + (2E)-Dodecenoyl-CoA  (cytosol)
   Genes: CP012938_1_2548

75. acyl-CoA oxidase (decanoyl-CoA), peroxisomal, EC 1.3.3.6
   O2 + Decanoyl-CoA => H2O2 + (2E)-Decenoyl-CoA  (cytosol)
   Genes: CP012938_1_2548

76. b-ketoacyl synthetase (Iso-C14:0), EC 2.3.1.179, 2.3.1.41
   12 H+ + 8 NADPH + 4 Malonyl-acyl-carrierprotein- + Iso-C6:0 ACP => 4 CO2 + 4 H2O + 8 NADP + 4 ACP + Iso-C14:0 ACP  (cytosol)
   Genes: CP012938_1_3429 or CP012938_1_4008

77. b-ketoacyl synthetase (Iso-C15:0), EC 2.3.1.179, 2.3.1.41
   12 H+ + 8 NADPH + 4 Malonyl-acyl-carrierprotein- + Iso-C7:0 ACP => 4 CO2 + 4 H2O + 8 NADP + 4 ACP + iso-C15:0 ACP  (cytosol)
   Genes: CP012938_1_3429 or CP012938_1_4008

78. b-ketoacyl synthetase (C15:0), EC 2.3.1.179, 2.3.1.41
   15 H+ + 10 NADPH + 5 Malonyl-acyl-carrierprotein- + Fatty Acid (n-C5:0 ACP) => 5 CO2 + 5 H2O + 10 NADP + 5 ACP + pentadecanoyl-ACP (n-C15:0ACP)  (cytosol)
   Genes: CP012938_1_3429 or CP012938_1_4008

79. b-ketoacyl synthetase (Iso-C16:0), EC 2.3.1.179, 2.3.1.41
   15 H+ + 10 NADPH + 5 Malonyl-acyl-carrierprotein- + Iso-C6:0 ACP => 5 CO2 + 5 H2O + 10 NADP + 5 ACP + Iso-C16:0 ACP  (cytosol)
   Genes: CP012938_1_3429 or CP012938_1_4008

80. b-ketoacyl synthetase (C17:0), EC 2.3.1.179, 2.3.1.41
   18 H+ + 12 NADPH + 6 Malonyl-acyl-carrierprotein- + Fatty Acid (n-C5:0 ACP) => 6 CO2 + 6 H2O + 12 NADP + 6 ACP + heptadecanoyl-ACP (n-C17:0ACP)  (cytosol)
   Genes: CP012938_1_3429 or CP012938_1_4008

Subsystem: (5Z)-dodecenoate biosynthesis II